ethanolamine utilization in an organism or community that the file does not name
Subsystem of Cecum.out.p_ctg.gfa.seq.fa.len.linear.fa.bin.684 (ParkinsonLab/ChickenGIT_modeling), a genome-scale metabolic model of an organism or community that the file does not name. It holds 18 reactions and 6 genes.

1. ATP:acetate phosphotransferase (rxn00225_c0), EC 2.7.2.1
   ATP + Acetate ⇌ ADP + Acetylphosphate  (cytosol)
   Genes: sequence_3_139595_138426

2. Ethanol:NAD+ oxidoreductase (rxn00543_c0), EC 1.1.1.1
   NAD + Ethanol ⇌ H+ + NADH + Acetaldehyde  (cytosol)
   Genes: sequence_3_109869_108721 or sequence_4_35589_36719

3. Glycerol:NAD+ oxidoreductase (rxn00763_c0), EC 1.1.1.1
   NAD + Glycerol ⇌ H+ + NADH + D-Glyceraldehyde  (cytosol)
   Genes: sequence_3_109869_108721 or sequence_4_35589_36719 or sequence_5_128342_127503

4. Retinol:NAD+ oxidoreductase (rxn01530_c0), EC 1.1.1.1
   NAD + Retinol ⇌ H+ + NADH + Retinal  (cytosol)
   Genes: sequence_3_109869_108721 or sequence_4_35589_36719

5. Propane-1,3-diol:NAD+ 1-oxidoreductase (rxn01710_c0), EC 1.1.1.202
   H+ + NADH + Propanal ⇌ NAD + Optal  (cytosol)
   Genes: sequence_3_109812_108706 or sequence_4_35586_36722

6. Phenylethylalcohol:NAD+ oxidoreductase (rxn01902_c0), EC 1.1.1.1
   NAD + 2-phenylethanol ⇌ H+ + NADH + alpha-Tolualdehyde  (cytosol)
   Genes: sequence_3_109869_108721 or sequence_4_35589_36719

7. 4-Hydroxyphenylethanol:NAD+ oxidoreductase (rxn02996_c0), EC 1.1.1.1
   NAD + Tyrosol ⇌ H+ + NADH + 4-Hydroxyphenylacetaldehyde  (cytosol)
   Genes: sequence_3_109869_108721 or sequence_4_35589_36719

8. rxn03282 (rxn03282_c0), EC 1.1.1.1
   NAD + 5beta-Cholestane-3alpha,7alpha,26-triol ⇌ H+ + NADH + 3alpha,7alpha-Dihydroxy-5beta-cholestan-26-al  (cytosol)
   Genes: sequence_3_109869_108721 or sequence_4_35589_36719

9. 3,4-Dihydroxyphenylethyleneglycol:NAD+ oxidoreductase (rxn03333_c0), EC 1.1.1.1
   NAD + 3,4-Dihydroxyphenylethyleneglycol ⇌ H+ + NADH + 3,4-Dihydroxymandelaldehyde  (cytosol)
   Genes: sequence_3_109869_108721 or sequence_4_35589_36719

10. 3-Methylbutanol:NAD(P) oxidoreductase (rxn03955_c0), EC 1.1.1.1
   NAD + Isoamyl alcohol ⇌ H+ + NADH + 3-Methylbutanal  (cytosol)
   Genes: sequence_3_109869_108721 or sequence_4_35589_36719

11. 1-hydroxymethylnaphthalene:NAD+ oxidoreductase (rxn04726_c0), EC 1.1.1.1
   NAD + 1-Naphthalenemethanol ⇌ H+ + NADH + 1-Naphthaldehyde  (cytosol)
   Genes: sequence_3_109869_108721 or sequence_4_35589_36719

12. (2-naphthyl)methanol:NAD+ oxidoreductase (rxn04736_c0), EC 1.1.1.1
   NAD + (2-Naphthyl)methanol ⇌ H+ + NADH + 2-Naphthaldehyde  (cytosol)
   Genes: sequence_3_109869_108721 or sequence_4_35589_36719

13. Trichloroethanol:NAD+ oxidoreductase (rxn04908_c0), EC 1.1.1.1
   H+ + NADH + Chloral hydrate → H2O + NAD + Trichloroethanol  (cytosol)
   Genes: sequence_3_109869_108721 or sequence_4_35589_36719

14. alcophosphamide:NAD+ oxidoreductase (rxn11809_c0), EC 1.1.1.1
   H+ + NADH + Aldophosphamide ⇌ NAD + Alcophosphamide  (cytosol)
   Genes: sequence_3_109869_108721 or sequence_4_35589_36719

15. 2-phenyl-1,3-propanediol monocarbamate:NAD+ oxidoreductase (rxn11834_c0), EC 1.1.1.1
   NAD + 2-Phenyl-1,3-propanediol monocarbamate ⇌ H+ + NADH + 3-Carbamoyl-2-phenylpropionaldehyde  (cytosol)
   Genes: sequence_3_109869_108721 or sequence_4_35589_36719

16. 4-hydroxy-5-phenyltetrahydro-1,3-oxazin-2-one:NAD+ oxidoreductase (rxn11838_c0), EC 1.1.1.1
   NAD + 4-Hydroxy-5-phenyltetrahydro-1,3-oxazin-2-one ⇌ H+ + NADH + 5-Phenyl-1,3-oxazinane-2,4-dione  (cytosol)
   Genes: sequence_3_109869_108721 or sequence_4_35589_36719

17. trans-3-Chloro-2-propene-1-ol:NAD+ oxidoreductase (rxn14054_c0), EC 1.1.1.1
   NAD + trans-3-Chloro-2-propene-1-ol ⇌ H+ + NADH + 3-Chloroallyl aldehyde  (cytosol)
   Genes: sequence_3_109869_108721 or sequence_4_35589_36719

18. cis-3-Chloro-2-propene-1-ol:NAD+ oxidoreductase (rxn14089_c0), EC 1.1.1.1
   NAD + cis-3-Chloro-2-propene-1-ol ⇌ H+ + NADH + cis-3-Chloroallyl aldehyde  (cytosol)
   Genes: sequence_3_109869_108721 or sequence_4_35589_36719